A KEGG organism pathway
Organism: Brassica rapa (field mustard) (Eukaryotes > Plants > Eudicots > Mustard family) (part 4 of 6)
Derived from the reference map by orthology, which does not show that the pathway is active here.

## Further reactions
* Phenylacetothiohydroximate <=> Benzyl-desulfoglucosinolate. UDP-glucose + Phenylacetothiohydroximate <=> UDP + Desulfoglucotropeolin (R03213, EC 2.4.1.195). Catalysed by N-hydroxythioamide S-beta-glucosyltransferase: 103840711.
* Benzyl-desulfoglucosinolate <=> Glucotropaeolin. 3'-Phosphoadenylyl sulfate + Desulfoglucotropeolin <=> Adenosine 3',5'-bisphosphate + Glucotropaeolin (R03214, EC 2.8.2.24). Catalysed by aromatic desulfoglucosinolate sulfotransferase: 103831884, 103852881.
* Links Glucotropaeolin and Phenyl-N-(sulfonatooxy)methanimidothioate. Glucotropaeolin + H2O <=> Phenyl-N-(sulfonatooxy)methanimidothioate + D-Glucose (R13779). Catalysed by myrosinase: 103830942, 103832840, 103832841, 103833212, 103833480, 103833498, 103833558, 103834655, 103836047, 103840452, 103847975, 103847977, 103854698, 103854724, 103854829, 103860090, 103868606, 103872062, 117125730, 117127354, 117127658, 117134334, 117134335, 117134336.
* Links Phenyl-N-(sulfonatooxy)methanimidothioate and Phenylacetonitrile. Phenyl-N-(sulfonatooxy)methanimidothioate <=> Phenylacetonitrile + Sulfate + Sulfur (R13795). Catalysed by thiohydroximate-O-sulfate sulfate/sulfur-lyase (nitrile-forming): LOC103840057 (103840057), LOC103847838 (103847838), LOC103854522 (103854522), LOC103869760 (103869760), LOC103869761 (103869761), LOC103874933 (103874933).
* L-Phenylalanine <=> N-Hydroxy-L-phenylalanine. L-Phenylalanine + Oxygen + [Reduced NADPH---hemoprotein reductase] <=> N-Hydroxy-L-phenylalanine + [Oxidized NADPH---hemoprotein reductase] + H2O (R09579, EC 1.14.14.40). Catalysed by phenylalanine N-monooxygenase: 103846879, 103850577.
* N-Hydroxy-L-phenylalanine <=> N,N-Dihydroxy-L-phenylalanine. N-Hydroxy-L-phenylalanine + Oxygen + [Reduced NADPH---hemoprotein reductase] <=> N,N-Dihydroxy-L-phenylalanine + [Oxidized NADPH---hemoprotein reductase] + H2O (R09580, EC 1.14.14.40). Catalysed by phenylalanine N-monooxygenase: 103846879, 103850577.
* N,N-Dihydroxy-L-phenylalanine <=> (E)-Phenylacetaldoxime. N,N-Dihydroxy-L-phenylalanine <=> (E)-Phenylacetaldoxime + CO2 + H2O (R09581, EC 1.14.14.40). Catalysed by phenylalanine N-monooxygenase: 103846879, 103850577.
* Caffeate <=> Caffeoyl-CoA. ATP + Caffeate + CoA <=> AMP + Diphosphate + Caffeoyl-CoA (R01943, EC 6.2.1.12). Catalysed by 4-coumarate--CoA ligase: 103831048, 103838045, 103839764, 103839765, 103855040, 103857048, 103859897, 103859898, 103868556, 103869195, 103869196, 103869197.
* Caffeate <=> Ferulate. S-Adenosyl-L-methionine + Caffeate <=> S-Adenosyl-L-homocysteine + Ferulate (R03366, EC 2.1.1.68). Catalysed by caffeic acid 3-O-methyltransferase / acetylserotonin O-methyltransferase / flavone 3'-O-methyltransferase: 103844876, 103844878, 103851985, 103857055, 103861716, 103868698.
* Ferulate <=> Feruloyl-CoA. ATP + Ferulate + CoA <=> AMP + Diphosphate + Feruloyl-CoA (R02194, EC 6.2.1.12). Catalysed by 4-coumarate--CoA ligase: 103831048, 103838045, 103839764, 103839765, 103855040, 103857048, 103859897, 103859898, 103868556, 103869195, 103869196, 103869197.
* 5-Hydroxyferuloyl-CoA <=> 5-Hydroxyconiferaldehyde. 5-Hydroxyferuloyl-CoA + NADPH + H+ <=> 5-Hydroxyconiferaldehyde + CoA + NADP+ (R06569, EC 1.2.1.44). Catalysed by cinnamoyl-CoA reductase: 103832452, 103842872, 103853214, 103872395.
* 5-Hydroxyconiferaldehyde <=> 5-Hydroxyconiferyl alcohol. 5-Hydroxyconiferaldehyde + NADPH + H+ <=> 5-Hydroxyconiferyl alcohol + NADP+ (R06570, EC 1.1.1.195). Catalysed by cinnamyl-alcohol dehydrogenase: 103828048, 103831774, 103835065, 103835067, 103840386, 103842497, 103856341, 103856448, 103862330, 103869453; cinnamyl-alcohol dehydrogenase: 103828799, 103840305, 103865354, 103867418.
* 5-Hydroxyconiferyl alcohol <=> Sinapyl alcohol. 5-Hydroxyconiferyl alcohol + S-Adenosyl-L-methionine <=> Sinapyl alcohol + S-Adenosyl-L-homocysteine (R06577, EC 2.1.1.68). Catalysed by caffeic acid 3-O-methyltransferase / acetylserotonin O-methyltransferase / flavone 3'-O-methyltransferase: 103844876, 103844878, 103851985, 103857055, 103861716, 103868698.
* Sinapyl alcohol <=> Syringyl lignin (R03919, EC 1.11.1.7). Catalysed by peroxidase: 103249141, 103249149, 103249155, 103827678, 103828256, 103828427, 103828794, 103829619, 103830836, 103830948, 103831297, 103832162, 103832692, 103832931, 103833422, 103833883, 103834484, 103835007, 103836535, 103836536, 103837014, 103837614, 103837680, 103837896, 103838802, 103839561, 103840283, 103840709, 103841020, 103842227, 103842763, 103842960, 103843616, 103843617, 103843619, 103843977, 103844153, 103844155, 103844156, 103845713, 103845714, 103845715, 103846031, 103846434, 103846507, 103846887, 103847010, 103847012, 103847421, 103847964, 103850146, 103850580, 103850917, 103850973, 103851131, 103851308, 103851309, 103851441, 103851641, 103852125, 103852534, 103852874, 103853058, 103853765, 103854203, 103854363, 103854666, 103855227, 103855228, 103855328, 103855623, 103855629, 103856267, 103856695, 103857778, 103857780, 103857839, 103857984, 103859007, 103859221, 103859651, 103860932, 103861601, 103861603, 103861933, 103862015, 103862236, 103862471, 103863748, 103863825, 103863954, 103864346, 103865578, 103865666, 103865667, 103865888, 103866074, 103867369, 103867487, 103868215, 103869716, 103869933, 103870957, 103872253, 103873086, 103873087, 103873829, 103873830, 103873831, 103874275, 103875079; peroxiredoxin 6: 103868452, 103868693.
* 5-Hydroxyferuloyl-CoA <=> Sinapoyl-CoA. 5-Hydroxyferuloyl-CoA + S-Adenosyl-L-methionine <=> Sinapoyl-CoA + S-Adenosyl-L-homocysteine (R06578, EC 2.1.1.104). Catalysed by caffeoyl-CoA O-methyltransferase: 103829136, 103831219, 103833446, 103834443, 103835436, 103852437, 103852438, 103862317, 103865968.
* Feruloyl-CoA <=> 6-Hydroxyferuloyl-CoA. Feruloyl-CoA + 2-Oxoglutarate + Oxygen <=> 6-Hydroxyferuloyl-CoA + Succinate + CO2 (R11549, EC 1.14.11.61). Catalysed by feruloyl-CoA 6-hydroxylase: 103842722, 103859525, 103870109.
* Scopoletin <=> Scopolin. UDP-glucose + Scopoletin <=> UDP + Scopolin (R03594, EC 2.4.1.128). Catalysed by scopoletin glucosyltransferase: 103841605, 103842148, 103853940, 103860421, 108869154.
* Scopoletin <=> Fraxetin. Scopoletin + 2-Oxoglutarate + Oxygen <=> Fraxetin + Succinate + CO2 (R12222, EC 1.14.11.60). Catalysed by scopoletin 8-hydroxylase: 103849720, 103859475, 103870212.
* Fraxetin <=> Sideretin. Fraxetin + [Reduced NADPH---hemoprotein reductase] + Oxygen <=> Sideretin + [Oxidized NADPH---hemoprotein reductase] + H2O (R12223, EC 1.14.14.164). Catalysed by fraxetin 5-hydroxylase: 103835488.
* Ferulate <=> 5-Hydroxyferulic acid. Ferulate + NADPH + H+ + Oxygen <=> 5-Hydroxyferulic acid + NADP+ + H2O (R07440, EC 1.14.13.-). Catalysed by ferulate-5-hydroxylase: 103828068, 103862460, 103869607.
* 5-Hydroxyferulic acid <=> Sinapate. S-Adenosyl-L-methionine + 5-Hydroxyferulic acid <=> S-Adenosyl-L-homocysteine + Sinapate (R02379, EC 2.1.1.68). Catalysed by caffeic acid 3-O-methyltransferase / acetylserotonin O-methyltransferase / flavone 3'-O-methyltransferase: 103844876, 103844878, 103851985, 103857055, 103861716, 103868698.
* Sinapate <=> Sinapoyl-CoA. ATP + Sinapate + CoA <=> AMP + Diphosphate + Sinapoyl-CoA (R02221, EC 6.2.1.12). Catalysed by 4-coumarate--CoA ligase: 103831048, 103838045, 103839764, 103839765, 103855040, 103857048, 103859897, 103859898, 103868556, 103869195, 103869196, 103869197.
* Sinapate <=> 1-O-Sinapoyl-beta-D-glucose. UDP-glucose + Sinapate <=> UDP + 1-O-Sinapoyl-beta-D-glucose (R02380, EC 2.4.1.120). Catalysed by sinapate 1-glucosyltransferase: 103835086, 103860784, 103869163, 103870867.
* 5-Hydroxyferulic acid <=> 5-Hydroxyferuloyl-CoA. 5-Hydroxyferulic acid + CoA + ATP <=> 5-Hydroxyferuloyl-CoA + AMP + Diphosphate (R06583, EC 6.2.1.12). Catalysed by 4-coumarate--CoA ligase: 103831048, 103838045, 103839764, 103839765, 103855040, 103857048, 103859897, 103859898, 103868556, 103869195, 103869196, 103869197.
* 3,4-Dihydroxy-L-phenylalanine <=> Dopamine. 3,4-Dihydroxy-L-phenylalanine <=> Dopamine + CO2 (R02080, EC 4.1.1.25, 4.1.1.28). Catalysed by tyrosine decarboxylase: 103854232; aromatic-L-amino-acid/L-tryptophan decarboxylase: 103828182, 103828183, 103838003, 103842606.
* Dopamine <=> 3,4-Dihydroxyphenylacetaldehyde. Dopamine + H2O + Oxygen <=> 3,4-Dihydroxyphenylacetaldehyde + Ammonia + Hydrogen peroxide (R04300, EC 1.4.3.21). Catalysed by primary-amine oxidase: LOC103833801 (103833801), LOC103833844 (103833844), LOC103848201 (103848201), LOC103858017 (103858017), LOC103865952 (103865952), LOC103868133 (103868133), LOC103871484 (103871484).
* L-Tyrosine <=> 3-(4-Hydroxyphenyl)pyruvate. L-Tyrosine + 2-Oxoglutarate <=> 3-(4-Hydroxyphenyl)pyruvate + L-Glutamate (R00734, EC 2.6.1.1, 2.6.1.5, 2.6.1.9). Catalysed by aspartate aminotransferase, chloroplastic: 103851376, 103862102; tyrosine aminotransferase: 103842224, 103842591, 103852000, 103854450, 103858362, 103861413, 103861830, 103868301; histidinol-phosphate aminotransferase: LOC103832256, LOC103852737; aspartate aminotransferase, cytoplasmic: 103838043, 103838363, 103845742, 103848200, 103851283, 103855915; aspartate aminotransferase, mitochondrial: 103865090; bifunctional aspartate aminotransferase and glutamate/aspartate-prephenate aminotransferase: 103837904, 103864337.
* L-Tyrosine <=> Tyramine. L-Tyrosine <=> Tyramine + CO2 (R00736, EC 4.1.1.25, 4.1.1.28). Catalysed by tyrosine decarboxylase: 103854232; aromatic-L-amino-acid/L-tryptophan decarboxylase: 103828182, 103828183, 103838003, 103842606.
* Caffeic aldehyde <=> Caffeoyl-CoA. Caffeic aldehyde + CoA + NADP+ <=> Caffeoyl-CoA + NADPH + H+ (R01941, EC 1.2.1.44). Catalysed by cinnamoyl-CoA reductase: 103832452, 103842872, 103853214, 103872395.
* Caffeic aldehyde <=> Caffeyl alcohol. Caffeic aldehyde + NADPH + H+ <=> Caffeyl alcohol + NADP+ (R06571, EC 1.1.1.195). Catalysed by cinnamyl-alcohol dehydrogenase: 103828048, 103831774, 103835065, 103835067, 103840386, 103842497, 103856341, 103856448, 103862330, 103869453.
* Caffeyl alcohol <=> Coniferyl alcohol. Caffeyl alcohol + S-Adenosyl-L-methionine <=> Coniferyl alcohol + S-Adenosyl-L-homocysteine (R06575, EC 2.1.1.68). Catalysed by caffeic acid 3-O-methyltransferase / acetylserotonin O-methyltransferase / flavone 3'-O-methyltransferase: 103844876, 103844878, 103851985, 103857055, 103861716, 103868698.
* Coniferyl alcohol <=> Coniferin. UDP-glucose + Coniferyl alcohol <=> UDP + Coniferin (R02594, EC 2.4.1.111). Catalysed by coniferyl-alcohol glucosyltransferase: 103829577, 103837705, 103839971, 103865989, 103872738, 103874067.
* Coniferyl alcohol <=> Guaiacyl lignin (R02596, EC 1.11.1.7). Catalysed by peroxidase: 103249141, 103249149, 103249155, 103827678, 103828256, 103828427, 103828794, 103829619, 103830836, 103830948, 103831297, 103832162, 103832692, 103832931, 103833422, 103833883, 103834484, 103835007, 103836535, 103836536, 103837014, 103837614, 103837680, 103837896, 103838802, 103839561, 103840283, 103840709, 103841020, 103842227, 103842763, 103842960, 103843616, 103843617, 103843619, 103843977, 103844153, 103844155, 103844156, 103845713, 103845714, 103845715, 103846031, 103846434, 103846507, 103846887, 103847010, 103847012, 103847421, 103847964, 103850146, 103850580, 103850917, 103850973, 103851131, 103851308, 103851309, 103851441, 103851641, 103852125, 103852534, 103852874, 103853058, 103853765, 103854203, 103854363, 103854666, 103855227, 103855228, 103855328, 103855623, 103855629, 103856267, 103856695, 103857778, 103857780, 103857839, 103857984, 103859007, 103859221, 103859651, 103860932, 103861601, 103861603, 103861933, 103862015, 103862236, 103862471, 103863748, 103863825, 103863954, 103864346, 103865578, 103865666, 103865667, 103865888, 103866074, 103867369, 103867487, 103868215, 103869716, 103869933, 103870957, 103872253, 103873086, 103873087, 103873829, 103873830, 103873831, 103874275, 103875079; peroxiredoxin 6: 103868452, 103868693.
* Coniferyl alcohol <=> 5-Hydroxyconiferyl alcohol. Coniferyl alcohol + NADPH + H+ + Oxygen <=> 5-Hydroxyconiferyl alcohol + NADP+ + H2O (R06573, EC 1.14.13.-). Catalysed by ferulate-5-hydroxylase: 103828068, 103862460, 103869607.
* Caffeic aldehyde <=> Coniferyl aldehyde. Caffeic aldehyde + S-Adenosyl-L-methionine <=> Coniferyl aldehyde + S-Adenosyl-L-homocysteine (R06574, EC 2.1.1.68). Catalysed by caffeic acid 3-O-methyltransferase / acetylserotonin O-methyltransferase / flavone 3'-O-methyltransferase: 103844876, 103844878, 103851985, 103857055, 103861716, 103868698.
* Coniferyl aldehyde <=> Ferulate. Coniferyl aldehyde + H2O + NAD+ <=> Ferulate + NADH + H+ (R05700, EC 1.2.1.68). Catalysed by coniferyl-aldehyde dehydrogenase: 103860041.
* Coniferyl aldehyde <=> Ferulate. Coniferyl aldehyde + H2O + NADP+ <=> Ferulate + NADPH + H+ (R05701, EC 1.2.1.68). Catalysed by coniferyl-aldehyde dehydrogenase: 103860041.
* 4-Coumaryl alcohol <=> 4-Hydroxycinnamyl alcohol 4-D-glucoside. UDP-glucose + 4-Coumaryl alcohol <=> UDP + 4-Hydroxycinnamyl alcohol 4-D-glucoside (R04005, EC 2.4.1.111). Catalysed by coniferyl-alcohol glucosyltransferase: 103829577, 103837705, 103839971, 103865989, 103872738, 103874067.
* 4-Coumaryl alcohol <=> p-Hydroxyphenyl lignin (R04007, EC 1.11.1.7). Catalysed by peroxidase: 103249141, 103249149, 103249155, 103827678, 103828256, 103828427, 103828794, 103829619, 103830836, 103830948, 103831297, 103832162, 103832692, 103832931, 103833422, 103833883, 103834484, 103835007, 103836535, 103836536, 103837014, 103837614, 103837680, 103837896, 103838802, 103839561, 103840283, 103840709, 103841020, 103842227, 103842763, 103842960, 103843616, 103843617, 103843619, 103843977, 103844153, 103844155, 103844156, 103845713, 103845714, 103845715, 103846031, 103846434, 103846507, 103846887, 103847010, 103847012, 103847421, 103847964, 103850146, 103850580, 103850917, 103850973, 103851131, 103851308, 103851309, 103851441, 103851641, 103852125, 103852534, 103852874, 103853058, 103853765, 103854203, 103854363, 103854666, 103855227, 103855228, 103855328, 103855623, 103855629, 103856267, 103856695, 103857778, 103857780, 103857839, 103857984, 103859007, 103859221, 103859651, 103860932, 103861601, 103861603, 103861933, 103862015, 103862236, 103862471, 103863748, 103863825, 103863954, 103864346, 103865578, 103865666, 103865667, 103865888, 103866074, 103867369, 103867487, 103868215, 103869716, 103869933, 103870957, 103872253, 103873086, 103873087, 103873829, 103873830, 103873831, 103874275, 103875079; peroxiredoxin 6: 103868452, 103868693.
* 5-O-Caffeoylshikimic acid <=> Caffeate. 5-O-Caffeoylshikimic acid + H2O <=> Caffeate + Shikimate (R10701, EC 3.1.1.-). Catalysed by caffeoylshikimate esterase: 103841434, 103842088, 103846355, 103851027, 103853072, 103857865, 103858251, 103862771, 103871191.
* Sinapoyl aldehyde <=> Sinapoyl-CoA. Sinapoyl aldehyde + CoA + NADP+ <=> Sinapoyl-CoA + NADPH + H+ (R02220, EC 1.2.1.44). Catalysed by cinnamoyl-CoA reductase: 103832452, 103842872, 103853214, 103872395.
* Sinapoyl aldehyde <=> Sinapate. Sinapoyl aldehyde + NAD+ + H2O <=> Sinapate + NADH + H+ (R07441, EC 1.2.1.68). Catalysed by coniferyl-aldehyde dehydrogenase: 103860041.
* Sinapoyl aldehyde <=> Sinapate. Sinapoyl aldehyde + NADP+ + H2O <=> Sinapate + NADPH + H+ (R07442, EC 1.2.1.68). Catalysed by coniferyl-aldehyde dehydrogenase: 103860041.
* Geranylgeranyl diphosphate <=> Phytyl diphosphate. Geranylgeranyl diphosphate + 3 H+ + 3 NADPH <=> Phytyl diphosphate + 3 NADP+ (R02063, EC 1.3.1.83). Catalysed by geranylgeranyl diphosphate/geranylgeranyl-bacteriochlorophyllide a reductase: 103831923, 103852907.
* Geranylgeranyl diphosphate <=> all-trans-Nonaprenyl diphosphate. Geranylgeranyl diphosphate + 5 Isopentenyl diphosphate <=> all-trans-Nonaprenyl diphosphate + 5 Diphosphate (R09251, EC 2.5.1.85). Catalysed by all-trans-nonaprenyl-diphosphate synthase: 103832329, 103872491.
* Geranylgeranyl diphosphate <=> (E,E)-Geranyllinalool. Geranylgeranyl diphosphate + H2O <=> (E,E)-Geranyllinalool + Diphosphate (R10533, EC 4.2.3.144). Catalysed by geranyllinalool synthase: 103838542.
* (E,E)-Geranyllinalool <=> (E,E)-4,8,12-Trimethyltrideca-1,3,7,11-tetraene. (E,E)-Geranyllinalool + [Reduced NADPH---hemoprotein reductase] + Oxygen <=> (E,E)-4,8,12-Trimethyltrideca-1,3,7,11-tetraene + But-3-en-2-one + [Oxidized NADPH---hemoprotein reductase] + 2 H2O (R10562, EC 1.14.14.58). Catalysed by trimethyltridecatetraene/dimethylnonatriene synthase: 103860272.
* ent-7alpha-Hydroxykaur-16-en-19-oic acid <=> 6beta,7beta-Dihydroxykaurenoic acid. ent-7alpha-Hydroxykaur-16-en-19-oic acid + [Reduced NADPH---hemoprotein reductase] + Oxygen <=> 6beta,7beta-Dihydroxykaurenoic acid + [Oxidized NADPH---hemoprotein reductase] + H2O (R06296, EC 1.14.14.107). Catalysed by ent-kaurenoic acid monooxygenase: 103844165, 103867649.
* all-trans-Neurosporene <=> beta-Zeacarotene (R04801, EC 5.5.1.19). Catalysed by lycopene beta-cyclase: 103870482.
* Dimethylallyl diphosphate <=> tRNA containing 6-isopentenyladenosine. Dimethylallyl diphosphate + tRNA adenine <=> Diphosphate + tRNA containing 6-isopentenyladenosine (R01122, EC 2.5.1.75). Catalysed by tRNA dimethylallyltransferase: 103851320, 103856414, 103864799.
* Dimethylallyl diphosphate <=> N6-(delta2-Isopentenyl)-adenosine 5'-monophosphate. Dimethylallyl diphosphate + AMP <=> Diphosphate + N6-(delta2-Isopentenyl)-adenosine 5'-monophosphate (R04038, EC 2.5.1.27). Catalysed by adenylate dimethylallyltransferase (cytokinin synthase): 103828720, 103830971, 103837506, 103842115, 103845790, 103851202, 103852484, 103859798, 103862713, 117127968.
* N6-(delta2-Isopentenyl)-adenosine 5'-monophosphate <=> trans-Zeatin riboside monophosphate. N6-(delta2-Isopentenyl)-adenosine 5'-monophosphate + [Reduced NADPH---hemoprotein reductase] + Oxygen <=> trans-Zeatin riboside monophosphate + [Oxidized NADPH---hemoprotein reductase] + H2O (R08055). Catalysed by cytokinin trans-hydroxylase: 103852374, 103863784.
* Zeatin <=> trans-Zeatin-7-beta-D-glucoside. Zeatin + UDP-glucose <=> trans-Zeatin-7-beta-D-glucoside + UDP (R08075, EC 2.4.1.-). Catalysed by cytokinin-N-glucosyltransferase: LOC103846928 (103846928), LOC103846929 (103846929).
* Dihydrozeatin <=> Dihydrozeatin-O-glucoside. Dihydrozeatin + UDP-glucose <=> Dihydrozeatin-O-glucoside + UDP (R08076, EC 2.4.1.-). Catalysed by UDP-glucosyltransferase 73C: 103839663, 103841239, 103857637, 103857638, 103857639, 103865557, 103865558, 103867252, 103867254, 103867256, 103867257; UDP-glucosyltransferase 85A: 103829332, 103829334, 103829335, 103835704, 103853121, 103869053, 103869054, 103869056.
* N6-(Delta2-Isopentenyl)-adenine <=> Adenine. N6-(Delta2-Isopentenyl)-adenine + H2O + Acceptor <=> Adenine + 3-Methyl-2-butenal + Reduced acceptor (R05708, EC 1.5.99.12). Catalysed by cytokinin dehydrogenase: 103249144, 103249171, 103831996, 103842132, 103845129, CKX (103845596), 103849258, 103851408, 103857986, 103861901, 103865890, 103866566.
* Dimethylallyl diphosphate <=> Isopentenyladenosine-5'-triphosphate. Dimethylallyl diphosphate + ATP <=> Isopentenyladenosine-5'-triphosphate + Diphosphate (R08051, EC 2.5.1.112). Catalysed by adenylate dimethylallyltransferase (cytokinin synthase): 103828720, 103830971, 103837506, 103842115, 103845790, 103851202, 103852484, 103859798, 103862713, 117127968.
* Isopentenyladenosine-5'-triphosphate <=> trans-Zeatin riboside triphosphate. Isopentenyladenosine-5'-triphosphate + [Reduced NADPH---hemoprotein reductase] + Oxygen <=> trans-Zeatin riboside triphosphate + [Oxidized NADPH---hemoprotein reductase] + H2O (R08053). Catalysed by cytokinin trans-hydroxylase: 103852374, 103863784.
* Dimethylallyl diphosphate <=> Isoprene. Dimethylallyl diphosphate <=> Isoprene + Diphosphate (R08199, EC 4.2.3.27). Catalysed by isoprene synthase: 103869246.
* Dimethylallyl diphosphate <=> 1-Hydroxy-2-methyl-2-butenyl 4-diphosphate. Dimethylallyl diphosphate + 2 Oxidized ferredoxin + H2O <=> 1-Hydroxy-2-methyl-2-butenyl 4-diphosphate + 2 Reduced ferredoxin + 2 H+ (R08210, EC 1.17.7.4). Catalysed by 4-hydroxy-3-methylbut-2-en-1-yl diphosphate reductase: 103834423, 103838937.
* Menaquinone <=> Menaquinol. Menaquinone + H+ + NADH <=> Menaquinol + NAD+ (R02964, EC 1.6.5.2). Catalysed by NAD(P)H dehydrogenase (quinone): 103828469, 103834330, 103844906, 103851620, 103851957, 103857041, 103862494, 103866981.
* Phylloquinol <=> Phylloquinone. Phylloquinone + NADH + H+ <=> Phylloquinol + NAD+ (R03816, EC 1.6.5.2). Catalysed by NAD(P)H dehydrogenase (quinone): 103828469, 103834330, 103844906, 103851620, 103851957, 103857041, 103862494, 103866981.
* L-Glutamate <=> 2-Oxoglutarate. 2 L-Glutamate + NAD+ <=> L-Glutamine + 2-Oxoglutarate + NADH + H+ (R00093, EC 1.4.1.14). Catalysed by glutamate synthase (NADH): 103857079.
* 2-Oxoglutarate <=> Succinyl-CoA. 2-Oxoglutarate + CoA + NAD+ <=> Succinyl-CoA + CO2 + NADH + H+ (R08549, EC 1.2.1.105). Catalysed by 2-oxoglutarate dehydrogenase E1 component: 103830012, 103839144, 103874014; dihydrolipoyl dehydrogenase: 103859689, 103860832, 103869701, 103870046, 103871503; 2-oxoglutarate dehydrogenase E2 component (dihydrolipoamide succinyltransferase): 103836205, 103844953, 103851907, 103857007.
* L-Glutamate <=> L-Glutamyl 5-phosphate. ATP + L-Glutamate <=> ADP + L-Glutamyl 5-phosphate (R00239, EC 2.7.2.11). Catalysed by delta-1-pyrroline-5-carboxylate synthetase: 103841472, 103857883, 103863147, 103865746, 103867010.
* L-Glutamate <=> N-Acetyl-L-glutamate. Acetyl-CoA + L-Glutamate <=> CoA + N-Acetyl-L-glutamate (R00259, EC 2.3.1.1). Catalysed by glutamate N-acetyltransferase / amino-acid N-acetyltransferase: 103865603, 103867192; amino-acid N-acetyltransferase: 103858470, 103862568.
* N-Acetyl-L-glutamate <=> N-Acetyl-L-glutamate 5-phosphate. ATP + N-Acetyl-L-glutamate <=> ADP + N-Acetyl-L-glutamate 5-phosphate (R02649, EC 2.7.2.8). Catalysed by acetylglutamate kinase: 103841661, 103863039.
* Uroporphyrinogen I <=> Coproporphyrinogen I. Uroporphyrinogen I <=> Coproporphyrinogen I + 4 CO2 (R04972, EC 4.1.1.37). Catalysed by uroporphyrinogen decarboxylase: 103865812, 103869973.
* Coproporphyrinogen III <=> Coproporphyrin III. Coproporphyrinogen III + 3 Oxygen <=> Coproporphyrin III + 3 Hydrogen peroxide (R04178, EC 1.3.3.15). Catalysed by protoporphyrinogen/coproporphyrinogen III oxidase: 103844594, 103846503.
* Protoporphyrin <=> Magnesium protoporphyrin. ATP + Protoporphyrin + Magnesium cation + H2O <=> ADP + Orthophosphate + Magnesium protoporphyrin + 2 H+ (R03877, EC 6.6.1.1). Catalysed by magnesium chelatase subunit H: 103856025; magnesium chelatase subunit D: 103871596; magnesium chelatase subunit I: 103853670, 103856423, 103860994.
* Magnesium protoporphyrin <=> Magnesium protoporphyrin monomethyl ester. S-Adenosyl-L-methionine + Magnesium protoporphyrin <=> S-Adenosyl-L-homocysteine + Magnesium protoporphyrin monomethyl ester (R04237, EC 2.1.1.11). Catalysed by magnesium-protoporphyrin O-methyltransferase: 103861527, 103862873.
* Magnesium protoporphyrin monomethyl ester <=> 13(1)-Hydroxy-magnesium-protoporphyrin IX 13-monomethyl ester. Magnesium protoporphyrin monomethyl ester + NADPH + H+ + Oxygen <=> 13(1)-Hydroxy-magnesium-protoporphyrin IX 13-monomethyl ester + NADP+ + H2O (R06265, EC 1.14.13.81). Catalysed by magnesium-protoporphyrin IX monomethyl ester (oxidative) cyclase: 103830076, 103841596.
* 13(1)-Hydroxy-magnesium-protoporphyrin IX 13-monomethyl ester <=> 13(1)-Oxo-magnesium-protoporphyrin IX 13-monomethyl ester. 13(1)-Hydroxy-magnesium-protoporphyrin IX 13-monomethyl ester + NADPH + H+ + Oxygen <=> 13(1)-Oxo-magnesium-protoporphyrin IX 13-monomethyl ester + NADP+ + 2 H2O (R06266, EC 1.14.13.81). Catalysed by magnesium-protoporphyrin IX monomethyl ester (oxidative) cyclase: 103830076, 103841596.
* 13(1)-Oxo-magnesium-protoporphyrin IX 13-monomethyl ester <=> Divinylprotochlorophyllide. 13(1)-Oxo-magnesium-protoporphyrin IX 13-monomethyl ester + NADPH + H+ + Oxygen <=> Divinylprotochlorophyllide + NADP+ + 2 H2O (R06267, EC 1.14.13.81). Catalysed by magnesium-protoporphyrin IX monomethyl ester (oxidative) cyclase: 103830076, 103841596.
* Heme <=> Heme O. Heme + H2O + trans,trans-Farnesyl diphosphate <=> Heme O + Diphosphate (R07411, EC 2.5.1.141). Catalysed by heme o synthase: 103866143, 103866807.
* Heme O <=> Heme A. Heme O + H2O + 2 Acceptor <=> Heme A + 2 Reduced acceptor (R07412, EC 1.17.99.9). Catalysed by heme a synthase: 103845044.
* Heme <=> Biliverdin. Heme + 6 Reduced ferredoxin + 3 Oxygen + 6 H+ <=> Biliverdin + Fe2+ + CO + 6 Oxidized ferredoxin + 3 H2O (R11579, EC 1.14.15.20). Catalysed by heme oxygenase (biliverdin-producing, ferredoxin): 103829625, 103838625, 103847911.
* 3-Phospho-D-glycerate <=> 3-Phospho-D-glyceroyl phosphate. ATP + 3-Phospho-D-glycerate <=> ADP + 3-Phospho-D-glyceroyl phosphate (R01512, EC 2.7.2.3). Catalysed by phosphoglycerate kinase: 103830478, 103832426, 103849710, 103853201, 103859466, 103870225.
* 3-Phospho-D-glycerate <=> 3-Phosphonooxypyruvate. 3-Phospho-D-glycerate + NAD+ <=> 3-Phosphonooxypyruvate + NADH + H+ (R01513, EC 1.1.1.95). Catalysed by D-3-phosphoglycerate dehydrogenase / 2-oxoglutarate reductase: 103834426, 103835943, 103840754, 103859810, 103862328.
* L-Serine <=> Pyruvate. L-Serine <=> Pyruvate + Ammonia (R00220, EC 4.3.1.19). Catalysed by threonine dehydratase: LOC103847839 (103847839), LOC103859270 (103859270), LOC103870493 (103870493).
* L-Serine <=> O-Phospho-L-serine. O-Phospho-L-serine + H2O <=> L-Serine + Orthophosphate (R00582, EC 3.1.3.3). Catalysed by phosphoserine phosphatase: 103835892, 103872665.
* O-Phospho-L-serine <=> 3-Phosphonooxypyruvate. O-Phospho-L-serine + 2-Oxoglutarate <=> 3-Phosphonooxypyruvate + L-Glutamate (R04173, EC 2.6.1.52). Catalysed by phosphoserine aminotransferase: 103834946, 103837814.
* L-Cystathionine <=> L-Homocysteine. L-Cystathionine + H2O <=> L-Homocysteine + Ammonia + Pyruvate (R01286, EC 4.4.1.13). Catalysed by cysteine-S-conjugate beta-lyase: LOC103841611 (103841611), LOC103863064 (103863064).
* L-Methionine <=> 4-Methylthio-2-oxobutanoic acid. L-Methionine + 2-Oxo acid <=> 4-Methylthio-2-oxobutanoic acid + L-Amino acid (R08618, EC 2.6.1.88). Catalysed by methionine transaminase: BCAT4-1 (103859824), BCAT4-2 (103869425).
* 4-Methylthio-2-oxobutanoic acid <=> 2-(2'-Methylthio)ethylmalic acid. 4-Methylthio-2-oxobutanoic acid + Acetyl-CoA + H2O <=> 2-(2'-Methylthio)ethylmalic acid + CoA (R08619, EC 2.3.3.17). Catalysed by methylthioalkylmalate synthase 1: LOC103853322 (103853322), LOC103854915 (103854915), MAM3-1 (103860537), MAM1-1 (103860538), LOC103861112 (103861112).
* 2-(2'-Methylthio)ethylmalic acid <=> 3-(2'-Methylthio)ethylmalic acid (R08620, EC 4.2.1.170). Catalysed by 3-isopropylmalate/(R)-2-methylmalate dehydratase large subunit: 103833397, 103863631; 3-isopropylmalate/methylthioalkylmalate dehydratase small subunit: LOC103866695.
* 3-(2'-Methylthio)ethylmalic acid <=> 2-Oxo-5-methylthiopentanoic acid. 3-(2'-Methylthio)ethylmalic acid + NAD+ <=> 2-Oxo-5-methylthiopentanoic acid + CO2 + NADH + H+ (R08621, EC 1.1.1.-). Catalysed by 3-isopropylmalate/methylthioalkylmalate dehydrogenase: 103850918.
* 2-Oxo-5-methylthiopentanoic acid <=> Homomethionine. 2-Oxo-5-methylthiopentanoic acid + L-Amino acid <=> Homomethionine + 2-Oxo acid (R08622, EC 2.6.1.-). Catalysed by branched-chain amino acid aminotransferase: 103832897, 103832898, 103843316, 103868121, 103868123, 103871365, 103871785, 103871787, 103873035, 103875438.
* Homomethionine <=> 4-Methylthiobutanaldoxime. Homomethionine + 2 [Reduced NADPH---hemoprotein reductase] + 2 Oxygen <=> 4-Methylthiobutanaldoxime + 2 [Oxidized NADPH---hemoprotein reductase] + CO2 + 3 H2O (R08665, EC 1.14.14.42). Catalysed by homomethionine N-monooxygenase: 103872429.
* 4-Methylthiobutanaldoxime <=> S-(4-Methylthiobutylthiohydroximoyl)-L-cysteine. 4-Methylthiobutanaldoxime + L-Cysteine + [Reduced NADPH---hemoprotein reductase] + Oxygen <=> S-(4-Methylthiobutylthiohydroximoyl)-L-cysteine + [Oxidized NADPH---hemoprotein reductase] + 2 H2O (R08666, EC 1.14.14.43). Catalysed by (methylthio)alkanaldoxime N-monooxygenase: 103863599, 103865912.
* S-(4-Methylthiobutylthiohydroximoyl)-L-cysteine <=> 4-Methylthiobutylthiohydroximate. S-(4-Methylthiobutylthiohydroximoyl)-L-cysteine + H2O <=> 4-Methylthiobutylthiohydroximate + Pyruvate + Ammonia (R08667, EC 4.4.1.-). Catalysed by S-alkyl-thiohydroximate lyase SUR1: SUR1, 103837982.
* 4-Methylthiobutylthiohydroximate <=> 3-Methylthiopropyl-desulfoglucosinolate. 4-Methylthiobutylthiohydroximate + UDP-glucose <=> 3-Methylthiopropyl-desulfoglucosinolate + UDP (R08668, EC 2.4.1.195). Catalysed by N-hydroxythioamide S-beta-glucosyltransferase: 103840711.
* 3-Methylthiopropyl-desulfoglucosinolate <=> Glucoiberverin. 3-Methylthiopropyl-desulfoglucosinolate + 3'-Phosphoadenylyl sulfate <=> Glucoiberverin + Adenosine 3',5'-bisphosphate (R08669, EC 2.8.2.-). Catalysed by aromatic desulfoglucosinolate sulfotransferase: 103831884, 103852881; aliphatic desulfoglucosinolate sulfotransferase: 103831882, 103872656.
* L-Homocysteine <=> L-Methionine. 5-Methyltetrahydropteroyltri-L-glutamate + L-Homocysteine <=> Tetrahydropteroyltri-L-glutamate + L-Methionine (R04405, EC 2.1.1.14). Catalysed by 5-methyltetrahydropteroyltriglutamate--homocysteine methyltransferase: 103845623, 103845887, 103851137, 103856274, 103856476, 103859011.
* L-Homocysteine <=> L-Methionine. S-Methyl-L-methionine + L-Homocysteine <=> 2 L-Methionine (R11063, EC 2.1.1.10). Catalysed by homocysteine S-methyltransferase: LOC103842126 (103842126), LOC103862723 (103862723), LOC103869013 (103869013), LOC103875335 (103875335).
* 2-Phospho-D-glycerate <=> Phosphoenolpyruvate. 2-Phospho-D-glycerate <=> Phosphoenolpyruvate + H2O (R00658, EC 4.2.1.11). Catalysed by enolase 1/2/3: 103831877, 103857629, 103865552, 103867274, 103868025.
* 2-Phospho-D-glycerate <=> 3-Phospho-D-glycerate (R01518, EC 5.4.2.11, 5.4.2.12). Catalysed by 2,3-bisphosphoglycerate-dependent phosphoglycerate mutase: 103829348, 103832230, 103853105; 2,3-bisphosphoglycerate-independent phosphoglycerate mutase: 103836310, 103870611; 2,3-bisphosphoglycerate-dependent phosphoglycerate mutase: 103828089, 103853745, 103860657.
* Ammonia <=> L-Glutamine. L-Glutamine + H2O <=> L-Glutamate + Ammonia (R00256, EC 6.3.5.5). Catalysed by carbamoyl-phosphate synthase large subunit: 103840449; carbamoyl-phosphate synthase small subunit: 103831356, 103852593.
* L-Proline <=> (S)-1-Pyrroline-5-carboxylate. L-Proline + NAD+ <=> (S)-1-Pyrroline-5-carboxylate + NADH + H+ (R01248, EC 1.5.1.2). Catalysed by pyrroline-5-carboxylate reductase: 103846455, 103856099.
* L-Proline <=> (S)-1-Pyrroline-5-carboxylate. L-Proline + NADP+ <=> (S)-1-Pyrroline-5-carboxylate + NADPH + H+ (R01251, EC 1.5.1.2). Catalysed by pyrroline-5-carboxylate reductase: 103846455, 103856099.
* L-Proline <=> (S)-1-Pyrroline-5-carboxylate. L-Proline + Quinone <=> (S)-1-Pyrroline-5-carboxylate + Hydroquinone (R01253, EC 1.5.5.2). Catalysed by proline dehydrogenase: 103837228, 103854501, 103863798, 103875050.
* ATP + Glycerol <=> ADP + sn-Glycerol 3-phosphate (R00847, EC 2.7.1.30). Catalysed by glycerol kinase: 103830437, 103832485, 103853254.
* Links sn-Glycerol 3-phosphate and Glycerol. sn-Glycerol 3-phosphate + H2O <=> Glycerol + Orthophosphate (R00841, EC 3.1.3.21). Catalysed by (DL)-glycerol-3-phosphatase: 103845181, 103861593.
* ATP + Glycerone <=> ADP + Glycerone phosphate (R01011, EC 2.7.1.29). Catalysed by triose/dihydroxyacetone kinase / FAD-AMP lyase (cyclizing): 103833003.
* ADP <=> ATP. ATP + H2O <=> ADP + Orthophosphate (R00086, EC 3.6.1.5). Catalysed by apyrase: 103872117, 103872118, 103875454; apyrase: 103845846, 103850057, 103855214, 103856882.
* Links 1-Acyl-sn-glycerol 3-phosphate and 1-Acylglycerol. 1-Acyl-sn-glycerol 3-phosphate + H2O <=> 1-Acylglycerol + Orthophosphate (R11527, EC 3.1.3.106). Catalysed by 2-lysophosphatidate phosphatase: 103855165.
* Links 1-Acylglycerol and Glycerol. 1-Acylglycerol + H2O <=> Glycerol + Fatty acid (R01351, EC 3.1.1.23). Catalysed by acylglycerol lipase: 103830750, 103831828, 103835908, 103848747, 103863185, 103865714, 103865715, 103865716.
* Links D-Glyceraldehyde and D-Glycerate. D-Glyceraldehyde + NAD+ + H2O <=> D-Glycerate + NADH + H+ (R01752, EC 1.2.1.3). Catalysed by aldehyde dehydrogenase (NAD+): 103833133, 103834979, 103835648, 103840237, 103840735, 103862462, 103868729, 103869258, 103873180, 103873557; aldehyde dehydrogenase family 7 member A1: 103832634.
* Links Triacylglycerol and 1,2-Diacyl-sn-glycerol. Triacylglycerol + H2O <=> 1,2-Diacyl-sn-glycerol + Fatty acid (R02250, EC 3.1.1.3). Catalysed by TAG lipase / steryl ester hydrolase / phospholipase A2 / LPA acyltransferase: 103830087, 103847336, 103850528, 103855549.
* 1,2-Diacyl-sn-glycerol <=> Phosphatidate. Phosphatidate + H2O <=> 1,2-Diacyl-sn-glycerol + Orthophosphate (R02239, EC 3.1.3.4). Catalysed by phosphatidate phosphatase LPIN: 103828011, 103839275, 103848085, 103870537; diacylglycerol diphosphate phosphatase / phosphatidate phosphatase: 103827601, 103839503, 103842921, 103858975, 103869593, 103870909.
* Phosphatidylserine <=> Phosphatidylethanolamine. Phosphatidylserine <=> Phosphatidylethanolamine + CO2 (R02055, EC 4.1.1.65). Catalysed by phosphatidylserine decarboxylase: 103846141, 103863759, 103869284.

This pathway is Biosynthesis of secondary metabolites - Brassica rapa (field mustard).
KEGG pathway brp01110
